type I lipoteichoic acid biosynthesis (S. aureus) in Granulicatella elegans ATCC 700633
Subsystem of Generated by homology with MetaCyc database (JunGeng/Microbiota-D3), a genome-scale metabolic model of Granulicatella elegans ATCC 700633. It holds 6 reactions and 6 genes.

1. diacylglycerol kinase (DIACYLGLYKIN-RXN), EC 2.7.1.107
   ATP + 1,2-Diacyl-sn-glycerol -> ADP + 1-acyl-2-hexadecenoyl-sn-glycero-3-phosphate + H+  (system)
   Genes: WP_006702463.1

2. phosphatidate cytidylyltransferase;CTP:phosphatidate cytidyltransferase;CDP-diacylglycerol synthase (CDPDIGLYSYN-RXN), EC 2.7.7.41
   CTP + 1-acyl-2-hexadecenoyl-sn-glycero-3-phosphate + H+ -> CDP-DAG + diphosphate  (system)
   Genes: WP_006702769.1

3. CDP-diacylglycerol glycerol-3-phosphate 3-phosphatidyltransferase;phosphatidylglycerophosphate synthase;CDP-diacylglycerol--glycerol-3-phosphate 3-phosphatidyltransferase;phosphatidylglycerolphosphate synthase (PHOSPHAGLYPSYN-RXN), EC 2.7.8.5
   CDP-DAG + sn-glycerol 3-phosphate -> CMP + 1-(3-sn-phosphatidyl)-sn-glycerol 3-phosphate + H+  (system)
   Genes: WP_006702378.1

4. undecaprenyl phosphate-N-acetyl-alpha-D-glucosamine transferase (RXN-18036)
   di-trans,octa-cis-undecaprenyl phosphate + UDP-N-acetyl-alpha-D-glucosamine -> N-acetyl-alpha-D-glucosaminyl-phospho-ditrans,octacis-undecaprenol + UDP  (system)
   Genes: WP_006703001.1

5. D-alanine carrier protein:PG D-alanyltransferase (RXN-18013)
   D-Ala-DltC + L-1-PHOSPHATIDYL-GLYCEROL -> 1-Phosphatidyl-2-O-D-Ala-Glycerol + ACP  (system)
   Genes: WP_006703341.1

6. D-alanine--[D-alanyl carrier protein] ligase;D-alanine--[D-alanine carrier protein] ligase (RXN-18014), EC 6.2.1.54
   ATP + D-alanine + ACP -> AMP + D-Ala-DltC + diphosphate  (system)
   Genes: WP_006703338.1